One subsystem of BiGGr 562_10888, a genome-scale metabolic model of Escherichia coli (genome 562.10888): 9 reactions and 10 genes.
The model file names no subsystems; reactions are grouped by the subsystem or pathway that their identifiers have in BiGG, VMH, KEGG or MetaCyc, so a group may be only a fragment of its pathway.

reaction | equation | compartment | EC | gene rule | PMID
methylglyoxal synthase | glycerone phosphate(2-) => methylglyoxal + phosphate | cytosol | 4.2.3.3 | OOACHKCM_00798 | -
lactoylglutathione lyase | glutathionate(1-) + methylglyoxal => (R)-S-lactoylglutathionate(1-) | cytosol | 4.4.1.5 | OOACHKCM_01501 | -
hydroxyacylglutathione hydrolase | H2O + (R)-S-lactoylglutathionate(1-) => glutathionate(1-) + hydron + (R)-lactate | cytosol | 3.1.2.6 | OOACHKCM_00008 | -
aldose reductase (methylglyoxal) | hydron + methylglyoxal + NADPH(4-) => hydroxyacetone + NADP(3-) | cytosol | 1.1.1, 1.1.1.- | OOACHKCM_02951 or OOACHKCM_00003 or OOACHKCM_01626 or OOACHKCM_02942 | -
L-Lactaldehyde:NADP+ 1-oxidoreductase | hydron + methylglyoxal + NADPH(4-) => (S)-lactaldehyde + NADP(3-) | cytosol | 1.1.1.283, 1.2.1.49 | - | -
D-Lactaldehyde:NAD+ 1-oxidoreductase | hydron + methylglyoxal + NADH(2-) => (R)-lactaldehyde + NAD(1-) | cytosol | 1.1.1.78, 1.1.1.79 | OOACHKCM_03942 | -
aldose reductase (methylglyoxal) (nadh) | hydron + methylglyoxal + NADH(2-) => hydroxyacetone + NAD(1-) | cytosol | - | GAP | -
glyoxalase III | H2O + methylglyoxal => hydron + (R)-lactate | cytosol | 4.2.1.130 | OOACHKCM_01805 | -
Aminoacetone:oxygen oxidoreductase(deaminating)(flavin-containing) | ammonioacetone + H2O + dioxygen => hydrogen peroxide + methylglyoxal + ammonium | cytosol | 1.4.3.21, 1.4.3.4, 1.4.3.6 | - | -

Genes: OOACHKCM_00798, OOACHKCM_01501, OOACHKCM_01805, OOACHKCM_00008, OOACHKCM_02951, OOACHKCM_00003, OOACHKCM_01626, OOACHKCM_02942, OOACHKCM_03942, GAP

Subsystem: Methylglyoxal Metabolism